One subsystem of GCA_000165735.1 (dienerlab/2026_strain_course), a genome-scale metabolic model of an organism or community that the file does not name: 6 reactions and 1 gene.

- H2O + NAD + p-Hydroxybenzaldehyde <-> 2 H+ + NADH + 4-Hydroxybenzoate in the cytosol. 4-hydroxybenzaldehyde:NAD+ oxidoreductase (EC 1.2.1.28), encoded by GL538212_1_34.
- H2O + NAD + Benzaldehyde <-> 2 H+ + NADH + Benzoate in the cytosol. Benzaldehyde:NAD+ oxidoreductase (EC 1.2.1.29), no gene assigned.
- H2O + NADP + p-Tolualdehyde <-> 2 H+ + NADPH + Toluate in the cytosol. p-Methylbenzaldehyde:NADP+ oxidoreductase (EC 1.2.1.28), encoded by GL538212_1_34.
- H2O + NADP + o-Tolualdehyde <-> 2 H+ + NADPH + o-Toluate in the cytosol. rxn03934 (EC 1.2.1.28), encoded by GL538212_1_34.
- H2O + NADP + m-Tolualdehyde <-> 2 H+ + NADPH + m-toluate in the cytosol. rxn03935 (EC 1.2.1.28), encoded by GL538212_1_34.
- H2O + NAD + 3-Hydroxybenzaldehyde <-> 2 H+ + NADH + 3-Hydroxybenzoate in the cytosol. 3-hydroxybenzaldehyde:NAD+ oxidoreductase (EC 1.2.1.28), encoded by GL538212_1_34.

Subsystem: D-phenylglycine degradation